Model Exported from COBRA Toolbox (emilpaulitz/PCM): Porphyrin metabolism
Organism: an organism or community that the file does not name
7 reactions and 5 genes.

1. protoheme,NADPH---hemoprotein reductase:oxygen oxidoreductase (alpha-methene-oxidizing, hydroxylating), EC 1.14.14.18
   3 O2, oxygen + Heme + 5 H+, proton + 3 [Reduced NADPH---hemoprotein reductase] + 28.605 prot_Q9LQC0 -> 3 H2O, water + CO + Biliverdin + 3 [Oxidized NADPH---hemoprotein reductase] + Fe2+  (chloroplast)
   Genes: At1g58300
   KEGG R00311; MetaNetX MNXR106466
   Note: Imported from aragem model, gpr from Uniprot

2. (3Z)-phytochromobilin:ferredoxin oxidoreductase, EC 1.3.7.4
   4 H+, proton + 2 Reduced ferredoxin + Biliverdin + 0.639659 prot_Q9SR43 -> 2 Oxidized ferredoxin + (3Z)-Phytochromobilin  (chloroplast)
   Genes: At3g09150
   KEGG R03678; MetaNetX MNXR148295
   Note: Evidence and GPR from Uniprot or BRENDA

3. protoheme,NADPH---hemoprotein reductase:oxygen oxidoreductase (alpha-methene-oxidizing, hydroxylating), EC 1.14.14.18
   3 O2, oxygen + Heme + 5 H+, proton + 3 [Reduced NADPH---hemoprotein reductase] + 28.1545 prot_Q9C9L4 -> 3 H2O, water + CO + Biliverdin + 3 [Oxidized NADPH---hemoprotein reductase] + Fe2+  (chloroplast)
   Genes: At1g69720
   KEGG R00311; MetaNetX MNXR106466
   Note: Imported from aragem model, gpr from Uniprot

4. protoheme,NADPH---hemoprotein reductase:oxygen oxidoreductase (alpha-methene-oxidizing, hydroxylating), EC 1.14.14.18
   3 O2, oxygen + Heme + 5 H+, proton + 3 [Reduced NADPH---hemoprotein reductase] + 28.3776 prot_O48782 -> 3 H2O, water + CO + Biliverdin + 3 [Oxidized NADPH---hemoprotein reductase] + Fe2+  (chloroplast)
   Genes: At2g26670
   KEGG R00311; MetaNetX MNXR106466
   Note: Imported from aragem model, gpr from Uniprot

5. coproporphyrinogen-III:S-adenosyl-L-methionine oxidoreductase(decarboxylating), EC 1.3.98.3
   Coproporphyrinogen_III + 2 S-Adenosylmethionine + 0.447846 prot_standard -> 2 L-Methionine + Protoporphyrinogen_IX + 2 5'-Deoxyadenosine + 2 CO2, carbon dioxide  (chloroplast)
   Rhea 15425, 15426; KEGG R06895; MetaNetX MNXR190830
   Note: Evidence and GPR from Uniprot or BRENDA

6. pheophorbide-a,ferredoxin:oxygen oxidoreductase (biladiene-forming), EC 1.14.15.17
   O2, oxygen + 2 H+, proton + 2 Reduced ferredoxin + Pheophorbide a + 1.58349 prot_Q9FYC2 -> 2 Oxidized ferredoxin + Red chlorophyll catabolite  (chloroplast)
   Genes: At3g44880
   KEGG R08921; MetaNetX MNXR150447
   Note: Imported from aragem model, gpr from Uniprot

7. protoheme,reduced ferredoxin:oxygen oxidoreductase (alpha-methene-oxidizing, hydroxylating), EC 1.14.15.20
   3 O2, oxygen + Heme + 8 H+, proton + 6 Reduced ferredoxin + 0.447846 prot_standard -> 3 H2O, water + 6 Oxidized ferredoxin + CO + Biliverdin + Fe2+  (chloroplast)
   KEGG R11579; MetaNetX MNXR114871
   Note: Imported from aragem model, gpr from Uniprot

Genes: At1g58300, At1g69720, At2g26670, At3g09150, At3g44880